# Cardiolipin Biosynthesis CL(14:0/18:4(6Z,9Z,12Z,15Z)/18:4(6Z,9Z,12Z,15Z)/20:5(5Z,8Z,11Z,14Z,17Z)) (PW277570)

Organism: Mus musculus
Category: Metabolic
Propagated by homology from PW203070

## Description
Cardiolipin (CL) is an important component of the inner mitochondrial membrane where it constitutes about 20% of the total lipid composition. It is essential for the optimal function of numerous enzymes that are involved in mitochondrial energy metabolism (Wikipedia). Cardiolipin biosynthesis occurs mainly in the mitochondria, but there also exists an alternative synthesis route for CDP-diacylglycerol that takes place in the endoplasmic reticulum. This second route may supplement this pathway. All membrane-localized enzymes are coloured dark green in the image. First, dihydroxyacetone phosphate (or glycerone phosphate) from glycolysis is used by the cytosolic enzyme glycerol-3-phosphate dehydrogenase [NAD(+)] to synthesize sn-glycerol 3-phosphate. Second, the mitochondrial outer membrane enzyme glycerol-3-phosphate acyltransferase esterifies an acyl-group to the sn-1 position of sn-glycerol 3-phosphate to form 1-acyl-sn-glycerol 3-phosphate (lysophosphatidic acid or LPA). Third, the enzyme 1-acyl-sn-glycerol-3-phosphate acyltransferase converts LPA into phosphatidic acid (PA or 1,2-diacyl-sn-glycerol 3-phosphate) by esterifying an acyl-group to the sn-2 position of the glycerol backbone. PA is then transferred to the inner mitochondrial membrane to continue cardiolipin synthesis. Fourth, magnesium-dependent phosphatidate cytidylyltransferase catalyzes the conversion of PA into CDP-diacylglycerol. Fifth, CDP-diacylglycerol--glycerol-3-phosphate 3-phosphatidyltransferase synthesizes phosphatidylglycerophosphate (PGP). Sixth, phosphatidylglycerophosphatase and protein-tyrosine phosphatase dephosphorylates PGP to form phosphatidylglycerol (PG). Last, cardiolipin synthase catalyzes the synthesis of cardiolipin by transferring a phosphatidyl group from a second CDP-diacylglycerol to PG. It requires a divalent metal cation cofactor.

## Reactions among these elements
1. Dihydroxyacetone phosphate + NADH => Glycerol 3-phosphate + NAD; catalysed by Glycerol-3-phosphate dehydrogenase [NAD(+)], cytoplasmic (Gpd1)
2. Tetradecanoyl-CoA  + Glycerol 3-phosphate => Coenzyme A + LysoPA(14:0/0:0); catalysed by Glycerol-3-phosphate acyltransferase (Gpam), glycerol-3-phosphate acyltransferase
3. LysoPA(14:0/0:0) + Stearidonoyl-CoA => Coenzyme A + PA(14:0/18:4(6Z,9Z,12Z,15Z)); catalysed by 1-Acyl-sn-glycerol-3-phosphate acyltransferase epsilon

## Proteins
Glycerol-3-phosphate dehydrogenase [NAD(+)], cytoplasmic (Gpd1, P13707); Glycerol-3-phosphate dehydrogenase [NAD(+)], cytoplasmic (Gpd1, Q5DTS5); 1-Acyl-sn-glycerol-3-phosphate acyltransferase epsilon (Agpat5, Q9D1E8); 1-acyl-sn-glycerol-3-phosphate acyltransferase epsilon (Agpat5, Q8CGN6); Phosphatidate cytidylyltransferase 2 (Cds2, Q99L43); Phosphatidate cytidylyltransferase 2 (Cds2, Q6NSU1); CDP-diacylglycerol--glycerol-3-phosphate 3-phosphatidyltransferase, mitochondrial (Pgs1, Q8BHF7); CDP-diacylglycerol--glycerol-3-phosphate 3-phosphatidyltransferase, mitochondrial (Pgs1, Q8R4R7); Phosphatidylglycerophosphatase and protein-tyrosine phosphatase 1 (Ptpmt1, Q66GT5); Phosphatidylglycerophosphatase and protein-tyrosine phosphatase 1 (Ptpmt1, Q9D622); Glycerol-3-phosphate acyltransferase; Cardiolipin synthase

## Genes in the diagram
Gpam, Crls1

## Metabolites
Coenzyme A; Cytidine monophosphate; Cytidine triphosphate; Dihydroxyacetone phosphate; Glycerol 3-phosphate; Hydrogen Ion; LysoPA(14:0/0:0); NAD; NADH; PA(14:0/18:4(6Z,9Z,12Z,15Z)); PG(16:0/16:0); Phosphate; Pyrophosphate; Stearidonoyl-CoA; Tetradecanoyl-CoA ; Water